One subsystem of Path2Models BMID000000142395, a genome-scale metabolic model of Lactobacillus salivarius (strain CECT 5713): 10 reactions and 12 genes.
The model assigns no subsystems; reactions are grouped by the KEGG pathway of their KEGG reaction, so a group may be only a fragment of its pathway. Arrows are two-way because the pipeline did not curate directions.

reaction | equation | compartment | EC | gene rule | PMID
ATP:(R)-glycerate 3-phosphotransferase | H(+) + 3-phospho-D-glycerate + ADP <-> D-glycerate + ATP | intracellular | 2.7.1.31 | HN6_01427 | -
UDPglucose:1,2-diacylglycerol 3-D-glucosyltransferase | H(+) + UDP + 3-D-Glucosyl-1,2-diacylglycerol <-> UDP-D-glucose(2-) + 1,2-diacyl-sn-glycerol | intracellular | 2.4.1.157 | HN6_00323 | -
acyl-CoA:1-acyl-sn-glycerol-3-phosphate 2-O-acyltransferase | a 1,2-diacylglycerol-3-phosphate + CoA <-> 1-acyl-sn-glycerol 3-phosphate + acyl-CoA | intracellular | 2.3.1.51 | HN6_00466 | -
acyl-CoA:sn-glycerol-3-phosphate 1-O-acyltransferase | CoA + 1-acyl-sn-glycerol 3-phosphate <-> acyl-CoA + sn-glycerol 3-phosphate(2-) | intracellular | 2.3.1.15 | HN6_00553 or HN6_00719 | -
ATP:glycerol 3-phosphotransferase | H(+) + sn-glycerol 3-phosphate(2-) + ADP <-> ATP + alditol | intracellular | 2.7.1.30 | HN6_00092 | -
glycerol:NAD+ 2-oxidoreductase | H(+) + NADH(2-) + glycerone <-> NAD(+) + alditol | intracellular | 1.1.1.1, 1.1.1.14, 1.1.1.287, 1.1.1.6, 1.1.99.22 | HN6_00024 | -
glycerol:NADP+ 2-oxidoreductase (glycerone-forming) | H(+) + glycerone + NADPH <-> NADP(+) + alditol | intracellular | 1.1.1.-, 1.1.1.156 | HN6_00024 | -
sn-glycerol-3-phosphate phosphohydrolase | H2O + sn-glycerol 3-phosphate(2-) <-> alditol + phosphate | intracellular | 3.1.3.21 | HN6_00092 | -
ATP:glycerone phosphotransferase | H(+) + ADP + glycerone phosphate <-> ATP + glycerone | intracellular | 2.7.1.29 | HN6_01370 or HN6_01371 or HN6_01372 | -
Digalactosyl-diacylglycerol galactohydrolase | 3-[alpha-D-galactosyl-(1->6)-beta-D-galactosyl]-1,2-diacyl-sn-glycerol + H2O <-> D-galactopyranose + 1,2-diacyl-3-beta-D-galactosyl-sn-glycerol | intracellular | 3.2.1.22 | HN6_00319 or HN6_00834 | -

Genes: HN6_01427, HN6_00323, HN6_00466, HN6_00553, HN6_00719, HN6_01370, HN6_01371, HN6_01372, HN6_00092, HN6_00024, HN6_00319, HN6_00834

Subsystem: Glycerolipid metabolism